One subsystem of BackhedF 2015 SID1 4M bin 20 (danielan49378-dotcom/spatial-dfba-microbiome), a genome-scale metabolic model of an organism or community that the file does not name: 63 reactions and 5 genes.
The model file names no subsystems; reactions are grouped by the subsystem or pathway that their identifiers have in BiGG, VMH, KEGG or MetaCyc, so a group may be only a fragment of its pathway.

1. Fatty-Acid- Coenzyme A Ligase (Tetradecanoate)
   ATP-energy + Coenzyme A + Tetradecanoate (n-C14:0) => AMP + Diphosphate + Tetradecanoyl-CoA (n-C14:0CoA)  (cytosol)
   Genes: BackhedF_2015__SID1_4M__bin.20.fa.RAST.CDS.813 or BackhedF_2015__SID1_4M__bin.20.fa.RAST.CDS.685 or BackhedF_2015__SID1_4M__bin.20.fa.RAST.CDS.608 or BackhedF_2015__SID1_4M__bin.20.fa.RAST.CDS.1052

2. C160 Fatty Acid Activation
   ATP-energy + Coenzyme A + Hexadecanoate (n-C16:0) => AMP + Palmityl-CoA + Diphosphate  (cytosol)
   Genes: BackhedF_2015__SID1_4M__bin.20.fa.RAST.CDS.1052 or BackhedF_2015__SID1_4M__bin.20.fa.RAST.CDS.608 or BackhedF_2015__SID1_4M__bin.20.fa.RAST.CDS.685 or BackhedF_2015__SID1_4M__bin.20.fa.RAST.CDS.813

3. C180 Fatty Acid Activation
   ATP-energy + Coenzyme A + Octadecanoate (n-C18:0) => AMP + Diphosphate + Stearoyl-CoA (n-C18:0CoA)  (cytosol)
   Genes: BackhedF_2015__SID1_4M__bin.20.fa.RAST.CDS.685 or BackhedF_2015__SID1_4M__bin.20.fa.RAST.CDS.813 or BackhedF_2015__SID1_4M__bin.20.fa.RAST.CDS.1052 or BackhedF_2015__SID1_4M__bin.20.fa.RAST.CDS.608

4. 10-methyl-3-oxo-undecanoyl-ACPNADP+ oxidoreductase
   10-methyl-3-oxo-undecanoyl-ACP + Proton + Nicotinamide adenine dinucleotide phosphate - reduced <=> 10-methyl-3-hydroxy-undecanoyl-ACP + Nicotinamide adenine dinucleotide phosphate  (cytosol)
   Genes: BackhedF_2015__SID1_4M__bin.20.fa.RAST.CDS.1497

5. 12-methyl-3-oxo-tridecanoyl-ACPNADP+ oxidoreductase
   12-methyl-3-oxo-tridecanoyl-ACP + Proton + Nicotinamide adenine dinucleotide phosphate - reduced <=> 12-methyl-3-hydroxy-tridecanoyl-ACP + Nicotinamide adenine dinucleotide phosphate  (cytosol)
   Genes: BackhedF_2015__SID1_4M__bin.20.fa.RAST.CDS.1497

6. 14-methyl-3-oxo-pentadecanoyl-ACPNADP+ oxidoreductase
   14-methyl-3-oxo-pentadecanoyl-ACP + Proton + Nicotinamide adenine dinucleotide phosphate - reduced <=> 14-methyl-3-hydroxy-pentadecanoyl-ACP + Nicotinamide adenine dinucleotide phosphate  (cytosol)
   Genes: BackhedF_2015__SID1_4M__bin.20.fa.RAST.CDS.1497

7. 4-methyl-3-oxo-pentanoyl-ACPNADP+ oxidoreductase
   4-methyl-3-oxo-pentanoyl-ACP + Proton + Nicotinamide adenine dinucleotide phosphate - reduced <=> 4-methyl-3-hydroxy-pentanoyl-ACP + Nicotinamide adenine dinucleotide phosphate  (cytosol)
   Genes: BackhedF_2015__SID1_4M__bin.20.fa.RAST.CDS.1497

8. 6-methyl-3-oxo-heptanoyl-ACPNADP+ oxidoreductase
   6-methyl-3-oxo-heptanoyl-ACP + Proton + Nicotinamide adenine dinucleotide phosphate - reduced <=> 6-methyl-3-hydroxy-heptanoyl-ACP + Nicotinamide adenine dinucleotide phosphate  (cytosol)
   Genes: BackhedF_2015__SID1_4M__bin.20.fa.RAST.CDS.1497

9. 8-methyl-3-oxo-nonanoyl-ACPNADP+ oxidoreductase
   8-methyl-3-oxo-nonanoyl-ACP + Proton + Nicotinamide adenine dinucleotide phosphate - reduced <=> 8-methyl-3-hydroxy-nonanoyl-ACP + Nicotinamide adenine dinucleotide phosphate  (cytosol)
   Genes: BackhedF_2015__SID1_4M__bin.20.fa.RAST.CDS.1497

10. 3-methylbutanoyl-ACPmalonyl-[acyl-carrier-protein] C-acyltransferase (decarboxylating)
   3-methylbutanoyl-ACP,isovaleryl-ACP + Proton + Malonyl-[acyl-carrier protein] => 5-methyl-3-oxo-hexanoyl-ACP + Acyl carrier protein + Carbon dioxide  (cytosol)

11. 5-methyl-3-oxo-hexanoyl-ACPNADP+ oxidoreductase
   5-methyl-3-oxo-hexanoyl-ACP + Proton + Nicotinamide adenine dinucleotide phosphate - reduced <=> 5-methyl-3-hydroxy-hexanoyl-ACP + Nicotinamide adenine dinucleotide phosphate  (cytosol)
   Genes: BackhedF_2015__SID1_4M__bin.20.fa.RAST.CDS.1497

12. 5-methyl-3-hydroxy-hexanoyl-ACP hydro-lyase
   5-methyl-3-hydroxy-hexanoyl-ACP => 5-methyl-trans-hex-2-enoyl-ACP + Water  (cytosol)

13. 5mthex2eACP[c][e]:nad[c]P+ oxidoreductase (A-specific)
   5-methyl-trans-hex-2-enoyl-ACP + Proton + Nicotinamide adenine dinucleotide phosphate - reduced => 5-methyl-hexanoyl-ACP + Nicotinamide adenine dinucleotide phosphate  (cytosol)

14. 5-methyl-hexanoyl-ACPmalonyl-[acyl-carrier-protein] C-acyltransferase (decarboxylating)
   5-methyl-hexanoyl-ACP + Proton + Malonyl-[acyl-carrier protein] => 7-methyl-3-oxo-octanoyl-ACP + Acyl carrier protein + Carbon dioxide  (cytosol)

15. 7-methyl-3-oxo-octanoyl-ACPNADP+ oxidoreductase
   7-methyl-3-oxo-octanoyl-ACP + Proton + Nicotinamide adenine dinucleotide phosphate - reduced <=> 7-methyl-3-hydroxy-octanoyl-ACP + Nicotinamide adenine dinucleotide phosphate  (cytosol)
   Genes: BackhedF_2015__SID1_4M__bin.20.fa.RAST.CDS.1497

16. 7-methyl-3-hydroxy-octanoyl-ACP hydro-lyase
   7-methyl-3-hydroxy-octanoyl-ACP => 7-methyl-trans-oct-2-enoyl-ACP + Water  (cytosol)

17. 7-methyl-trans-oct-2-enoyl-ACPNAD+ oxidoreductase (A-specific)
   7-methyl-trans-oct-2-enoyl-ACP + Proton + Nicotinamide adenine dinucleotide - reduced => 7-methyl-octanoyl-ACP + Nicotinamide adenine dinucleotide  (cytosol)

18. 7-methyl-octanoyl-ACPmalonyl-[acyl-carrier-protein] C-acyltransferase (decarboxylating)
   7-methyl-octanoyl-ACP + Proton + Malonyl-[acyl-carrier protein] => 9-methyl-3-oxo-decanoyl-ACP + Acyl carrier protein + Carbon dioxide  (cytosol)

19. 9-methyl-3-oxo-decanoyl-ACPNADP+ oxidoreductase
   9-methyl-3-oxo-decanoyl-ACP + Proton + Nicotinamide adenine dinucleotide phosphate - reduced <=> 9-methyl-3-hydroxy-decanoyl-ACP + Nicotinamide adenine dinucleotide phosphate  (cytosol)
   Genes: BackhedF_2015__SID1_4M__bin.20.fa.RAST.CDS.1497

20. 9-methyl-3-hydroxy-decanoyl-ACP hydro-lyase
   9-methyl-3-hydroxy-decanoyl-ACP => 9-methyl-trans-dec-2-enoyl-ACP + Water  (cytosol)

21. 9-methyl-trans-dec-2-enoyl-ACPNAD+ oxidoreductase (A-specific)
   9-methyl-trans-dec-2-enoyl-ACP + Proton + Nicotinamide adenine dinucleotide - reduced => 9-methyl-decanoyl-ACP + Nicotinamide adenine dinucleotide  (cytosol)

22. 9-methyl-decanoyl-ACPmalonyl-[acyl-carrier-protein] C-acyltransferase (decarboxylating)
   9-methyl-decanoyl-ACP + Proton + Malonyl-[acyl-carrier protein] => 11-methyl-3-oxo-dodecanoyl-ACP + Acyl carrier protein + Carbon dioxide  (cytosol)

23. 11-methyl-3-oxo-dodecanoyl-ACPNADP+ oxidoreductase
   11-methyl-3-oxo-dodecanoyl-ACP + Proton + Nicotinamide adenine dinucleotide phosphate - reduced <=> 11-methyl-3-hydroxy-dodecanoyl-ACP + Nicotinamide adenine dinucleotide phosphate  (cytosol)
   Genes: BackhedF_2015__SID1_4M__bin.20.fa.RAST.CDS.1497

24. 11-methyl-3-hydroxy-dodecanoyl-ACP hydro-lyase
   11-methyl-3-hydroxy-dodecanoyl-ACP => 11-methyl-trans-dodec-2-enoyl-ACP + Water  (cytosol)

25. 11-methyl-trans-dodec-2-enoyl-ACPNAD+ oxidoreductase (A-specific)
   11-methyl-trans-dodec-2-enoyl-ACP + Proton + Nicotinamide adenine dinucleotide - reduced => 11-methyl-dodecanoyl-ACP + Nicotinamide adenine dinucleotide  (cytosol)

26. 11-methyl-dodecanoyl-ACPmalonyl-[acyl-carrier-protein] C-acyltransferase (decarboxylating)
   11-methyl-dodecanoyl-ACP + Proton + Malonyl-[acyl-carrier protein] => 13-methyl-3-oxo-tetra-decanoyl-ACP + Acyl carrier protein + Carbon dioxide  (cytosol)

27. 13-methyl-3-oxo-tetra-decanoyl-ACPNADP+ oxidoreductase
   13-methyl-3-oxo-tetra-decanoyl-ACP + Proton + Nicotinamide adenine dinucleotide phosphate - reduced <=> 13-methyl-3-hydroxy-tetra-decanoyl-ACP + Nicotinamide adenine dinucleotide phosphate  (cytosol)
   Genes: BackhedF_2015__SID1_4M__bin.20.fa.RAST.CDS.1497

28. 13-methyl-3-hydroxy-tetra-decanoyl-ACP hydro-lyase
   13-methyl-3-hydroxy-tetra-decanoyl-ACP => 13-methyl-trans-tetra-dec-2-enoyl-ACP + Water  (cytosol)

29. 13-methyl-trans-tetra-dec-2-enoyl-ACPNAD+ oxidoreductase (A-specific)
   13-methyl-trans-tetra-dec-2-enoyl-ACP + Proton + Nicotinamide adenine dinucleotide - reduced => 13-methyl-tetra-decanoyl-ACP + Nicotinamide adenine dinucleotide  (cytosol)

30. 13-methyl-tetra-decanoyl-ACPmalonyl-[acyl-carrier-protein] C-acyltransferase (decarboxylating)
   13-methyl-tetra-decanoyl-ACP + Proton + Malonyl-[acyl-carrier protein] => 15-methyl-3-oxo-hexa-decanoyl-ACP + Acyl carrier protein + Carbon dioxide  (cytosol)

31. 15-methyl-3-oxo-hexa-decanoyl-ACPNADP+ oxidoreductase
   15-methyl-3-oxo-hexa-decanoyl-ACP + Proton + Nicotinamide adenine dinucleotide phosphate - reduced <=> 15-methyl-3-hydroxy-hexa-decanoyl-ACP + Nicotinamide adenine dinucleotide phosphate  (cytosol)
   Genes: BackhedF_2015__SID1_4M__bin.20.fa.RAST.CDS.1497

32. 15-methyl-3-hydroxy-hexa-decanoyl-ACP hydro-lyase
   15-methyl-3-hydroxy-hexa-decanoyl-ACP => 15-methyl-trans-hexa-dec-2-enoyl-ACP + Water  (cytosol)

33. 15mtpalm2eACP[c][e]:nad[c]P+ oxidoreductase (A-specific)
   15-methyl-trans-hexa-dec-2-enoyl-ACP + Proton + Nicotinamide adenine dinucleotide phosphate - reduced => 15-methyl-hexa-decanoyl-ACP + Nicotinamide adenine dinucleotide phosphate  (cytosol)

34. 4-methyl-3-oxo-hexanoyl-ACPmalonyl-[acyl-carrier-protein] C-acyltransferase (decarboxylating)
   2-methylbutanoyl-ACP,2-methylbutyryl-ACP + Proton + Malonyl-[acyl-carrier protein] => 4-methyl-3-oxo-hexanoyl-ACP + Acyl carrier protein + Carbon dioxide  (cytosol)

35. 4-methyl-3-oxo-hexanoyl-ACPNADP+ oxidoreductase
   4-methyl-3-oxo-hexanoyl-ACP + Proton + Nicotinamide adenine dinucleotide phosphate - reduced <=> 4-methyl-3-hydroxy-hexanoyl-ACP + Nicotinamide adenine dinucleotide phosphate  (cytosol)
   Genes: BackhedF_2015__SID1_4M__bin.20.fa.RAST.CDS.1497

36. 4-methyl-3-hydroxy-hexanoyl-ACP hydro-lyase
   4-methyl-3-hydroxy-hexanoyl-ACP => 4-methyl-trans-hex-2-enoyl-ACP + Water  (cytosol)

37. 4mthex2eACP[c][e]:nad[c]P+ oxidoreductase (A-specific)
   4-methyl-trans-hex-2-enoyl-ACP + Proton + Nicotinamide adenine dinucleotide phosphate - reduced => 4-methyl-hexanoyl-ACP + Nicotinamide adenine dinucleotide phosphate  (cytosol)

38. 4-methyl-hexanoyl-ACPmalonyl-[acyl-carrier-protein] C-acyltransferase (decarboxylating)
   4-methyl-hexanoyl-ACP + Proton + Malonyl-[acyl-carrier protein] => 6-methyl-3-oxo-octanoyl-ACP + Acyl carrier protein + Carbon dioxide  (cytosol)

39. 6-methyl-3-oxo-octanoyl-ACPNADP+ oxidoreductase
   6-methyl-3-oxo-octanoyl-ACP + Proton + Nicotinamide adenine dinucleotide phosphate - reduced <=> 6-methyl-3-hydroxy-octanoyl-ACP + Nicotinamide adenine dinucleotide phosphate  (cytosol)
   Genes: BackhedF_2015__SID1_4M__bin.20.fa.RAST.CDS.1497

40. 6-methyl-3-hydroxy-octanoyl-ACP hydro-lyase
   6-methyl-3-hydroxy-octanoyl-ACP => 6-methyl-trans-oct-2-enoyl-ACP + Water  (cytosol)

41. 6-methyl-trans-oct-2-enoyl-ACPNAD+ oxidoreductase (A-specific)
   6-methyl-trans-oct-2-enoyl-ACP + Proton + Nicotinamide adenine dinucleotide - reduced => 6-methyl-octanoyl-ACP + Nicotinamide adenine dinucleotide  (cytosol)

42. 6-methyl-octanoyl-ACPmalonyl-[acyl-carrier-protein] C-acyltransferase (decarboxylating)
   6-methyl-octanoyl-ACP + Proton + Malonyl-[acyl-carrier protein] => 8-methyl-3-oxo-decanoyl-ACP + Acyl carrier protein + Carbon dioxide  (cytosol)

43. 8-methyl-3-oxo-decanoyl-ACPNADP+ oxidoreductase
   8-methyl-3-oxo-decanoyl-ACP + Proton + Nicotinamide adenine dinucleotide phosphate - reduced <=> 8-methyl-3-hydroxy-decanoyl-ACP + Nicotinamide adenine dinucleotide phosphate  (cytosol)
   Genes: BackhedF_2015__SID1_4M__bin.20.fa.RAST.CDS.1497

44. 8-methyl-3-hydroxy-decanoyl-ACP hydro-lyase
   8-methyl-3-hydroxy-decanoyl-ACP => 8-methyl-trans-dec-2-enoyl-ACP + Water  (cytosol)

45. 8-methyl-trans-dec-2-enoyl-ACPNAD+ oxidoreductase (A-specific)
   8-methyl-trans-dec-2-enoyl-ACP + Proton + Nicotinamide adenine dinucleotide - reduced => 8-methyl-decanoyl-ACP + Nicotinamide adenine dinucleotide  (cytosol)

46. 8-methyl-decanoyl-ACPmalonyl-[acyl-carrier-protein] C-acyltransferase (decarboxylating)
   8-methyl-decanoyl-ACP + Proton + Malonyl-[acyl-carrier protein] => 10-methyl-3-oxo-dodecanoyl-ACP + Acyl carrier protein + Carbon dioxide  (cytosol)

47. 10-methyl-3-oxo-dodecanoyl-ACPNADP+ oxidoreductase
   10-methyl-3-oxo-dodecanoyl-ACP + Proton + Nicotinamide adenine dinucleotide phosphate - reduced <=> 10-methyl-3-hydroxy-dodecanoyl-ACP + Nicotinamide adenine dinucleotide phosphate  (cytosol)
   Genes: BackhedF_2015__SID1_4M__bin.20.fa.RAST.CDS.1497

48. 10-methyl-3-hydroxy-dodecanoyl-ACP hydro-lyase
   10-methyl-3-hydroxy-dodecanoyl-ACP => 10-methyl-trans-dodec-2-enoyl-ACP + Water  (cytosol)

49. 10mtddec2eACP[c][e]:nad[c]P+ oxidoreductase (A-specific)
   10-methyl-trans-dodec-2-enoyl-ACP + Proton + Nicotinamide adenine dinucleotide phosphate - reduced => 10-methyl-dodecanoyl-ACP + Nicotinamide adenine dinucleotide phosphate  (cytosol)

50. 10-methyl-dodecanoyl-ACPmalonyl-[acyl-carrier-protein] C-acyltransferase (decarboxylating)
   10-methyl-dodecanoyl-ACP + Proton + Malonyl-[acyl-carrier protein] => 12-methyl-3-oxo-tetra-decanoyl-ACP + Acyl carrier protein + Carbon dioxide  (cytosol)

51. 12-methyl-3-oxo-tetra-decanoyl-ACPNADP+ oxidoreductase
   12-methyl-3-oxo-tetra-decanoyl-ACP + Proton + Nicotinamide adenine dinucleotide phosphate - reduced <=> 12-methyl-3-hydroxy-tetra-decanoyl-ACP + Nicotinamide adenine dinucleotide phosphate  (cytosol)
   Genes: BackhedF_2015__SID1_4M__bin.20.fa.RAST.CDS.1497

52. 12-methyl-3-hydroxy-tetra-decanoyl-ACP hydro-lyase
   12-methyl-3-hydroxy-tetra-decanoyl-ACP => 12-methyl-trans-tetra-dec-2-enoyl-ACP + Water  (cytosol)

53. 12-methyl-trans-tetra-dec-2-enoyl-ACPNAD+ oxidoreductase (A-specific)
   12-methyl-trans-tetra-dec-2-enoyl-ACP + Proton + Nicotinamide adenine dinucleotide - reduced => 12-methyl-tetra-decanoyl-ACP + Nicotinamide adenine dinucleotide  (cytosol)

54. 12-methyl-tetra-decanoyl-ACPmalonyl-[acyl-carrier-protein] C-acyltransferase (decarboxylating)
   12-methyl-tetra-decanoyl-ACP + Proton + Malonyl-[acyl-carrier protein] => 14-methyl-3-oxo-hexa-decanoyl-ACP + Acyl carrier protein + Carbon dioxide  (cytosol)

55. 14-methyl-3-oxo-hexa-decanoyl-ACPNADP+ oxidoreductase
   14-methyl-3-oxo-hexa-decanoyl-ACP + Proton + Nicotinamide adenine dinucleotide phosphate - reduced <=> 14-methyl-3-hydroxy-hexa-decanoyl-ACP + Nicotinamide adenine dinucleotide phosphate  (cytosol)
   Genes: BackhedF_2015__SID1_4M__bin.20.fa.RAST.CDS.1497

56. 14-methyl-3-hydroxy-hexa-decanoyl-ACP hydro-lyase
   14-methyl-3-hydroxy-hexa-decanoyl-ACP => 14-methyl-trans-hexa-dec-2-enoyl-ACP + Water  (cytosol)

57. 14mtpalm2eACP[c][e]:nad[c]P+ oxidoreductase (A-specific)
   14-methyl-trans-hexa-dec-2-enoyl-ACP + Proton + Nicotinamide adenine dinucleotide phosphate - reduced => 14-methyl-hexa-decanoyl-ACP + Nicotinamide adenine dinucleotide phosphate  (cytosol)

58. Fatty-acid--CoA ligase (ANTEISO15)
   ATP-energy + Coenzyme A + Fatty acid (Anteiso-C15:0) <=> Fa4coa,Anteiso-C15:0 CoA Anteisopentadecanoyl-CoA + AMP + Diphosphate  (cytosol)
   Genes: BackhedF_2015__SID1_4M__bin.20.fa.RAST.CDS.813 or BackhedF_2015__SID1_4M__bin.20.fa.RAST.CDS.685 or BackhedF_2015__SID1_4M__bin.20.fa.RAST.CDS.608 or BackhedF_2015__SID1_4M__bin.20.fa.RAST.CDS.1052

59. Fatty-acid--CoA ligase (ANTEISO17)
   ATP-energy + Coenzyme A + Fatty acid (Anteiso-C17:0) <=> Fa12coa,Anteiso-C17:0 CoA Anteisoheptadecanoyl-CoA + AMP + Diphosphate  (cytosol)
   Genes: BackhedF_2015__SID1_4M__bin.20.fa.RAST.CDS.1052 or BackhedF_2015__SID1_4M__bin.20.fa.RAST.CDS.608 or BackhedF_2015__SID1_4M__bin.20.fa.RAST.CDS.685 or BackhedF_2015__SID1_4M__bin.20.fa.RAST.CDS.813

60. Fatty-acid--CoA ligase (ISO14)
   ATP-energy + Coenzyme A + Fatty acid (Iso-C14:0) <=> AMP + Fa1coa,Iso-C14:0 CoA Isotetradecanoyl-CoA + Diphosphate  (cytosol)
   Genes: BackhedF_2015__SID1_4M__bin.20.fa.RAST.CDS.608 or BackhedF_2015__SID1_4M__bin.20.fa.RAST.CDS.1052 or BackhedF_2015__SID1_4M__bin.20.fa.RAST.CDS.813 or BackhedF_2015__SID1_4M__bin.20.fa.RAST.CDS.685

61. Fatty-acid--CoA ligase (ISO15)
   ATP-energy + Coenzyme A + Fatty acid (Iso-C15:0) <=> AMP + Fa3coa,Iso-C15:0 CoA Isopentadecanoyl-CoA + Diphosphate  (cytosol)
   Genes: BackhedF_2015__SID1_4M__bin.20.fa.RAST.CDS.608 or BackhedF_2015__SID1_4M__bin.20.fa.RAST.CDS.1052 or BackhedF_2015__SID1_4M__bin.20.fa.RAST.CDS.813 or BackhedF_2015__SID1_4M__bin.20.fa.RAST.CDS.685

62. Fatty-acid--CoA ligase (ISO16)
   ATP-energy + Coenzyme A + Fatty acid (iso-C16:0) <=> AMP + Fa6coa,Iso-C16:0 CoA Isohexadecanoyl-CoA + Diphosphate  (cytosol)
   Genes: BackhedF_2015__SID1_4M__bin.20.fa.RAST.CDS.685 or BackhedF_2015__SID1_4M__bin.20.fa.RAST.CDS.813 or BackhedF_2015__SID1_4M__bin.20.fa.RAST.CDS.1052 or BackhedF_2015__SID1_4M__bin.20.fa.RAST.CDS.608

63. Fatty-acid--CoA ligase (ISO17)
   ATP-energy + Coenzyme A + Fatty acid (Iso-C17:0) <=> AMP + Fa11coa, Iso-C17:0 CoA Isoheptadecanoyl-CoA + Diphosphate  (cytosol)
   Genes: BackhedF_2015__SID1_4M__bin.20.fa.RAST.CDS.813 or BackhedF_2015__SID1_4M__bin.20.fa.RAST.CDS.685 or BackhedF_2015__SID1_4M__bin.20.fa.RAST.CDS.608 or BackhedF_2015__SID1_4M__bin.20.fa.RAST.CDS.1052

Genes: BackhedF_2015__SID1_4M__bin.20.fa.RAST.CDS.813, BackhedF_2015__SID1_4M__bin.20.fa.RAST.CDS.685, BackhedF_2015__SID1_4M__bin.20.fa.RAST.CDS.608, BackhedF_2015__SID1_4M__bin.20.fa.RAST.CDS.1052, BackhedF_2015__SID1_4M__bin.20.fa.RAST.CDS.1497

Subsystem: Fatty acid synthesis